CS_bin_20_pep (JianfengLiu1/Biohydrogen_GEMs_iMeta): Purine and Pyrimidine Biosynthesis
Organism: an organism or community that the file does not name
21 reactions and 23 genes.
The model file names no subsystems; reactions are grouped by the subsystem or pathway that their identifiers have in BiGG, VMH, KEGG or MetaCyc, so a group may be only a fragment of its pathway.

1. Adenylosuccinate synthase (ADSS), EC 6.3.4.4
   L-Aspartate + GTP + IMP => N6-(1,2-Dicarboxyethyl)-AMP + GDP + 2 H+ + Phosphate  (cytosol)
   Genes: CS_bin_20_GM001635

2. Adenylsuccinate lyase (ADSL1r), EC 4.3.2.2
   N6-(1,2-Dicarboxyethyl)-AMP <=> AMP + Fumarate  (cytosol)

3. Phosphoribosylaminoimidazolecarboxamide formyltransferase (AICART), EC 2.1.2.3
   10-Formyltetrahydrofolate + 5-Amino-1-(5-Phospho-D-ribosyl)imidazole-4-carboxamide <=> 5-Formamido-1-(5-phospho-D-ribosyl)imidazole-4-carboxamide + 5,6,7,8-Tetrahydrofolate  (cytosol)

4. IMP cyclohydrolase (IMPC), EC 2.1.2.3, 3.5.4.10
   H2O + IMP <=> 5-Formamido-1-(5-phospho-D-ribosyl)imidazole-4-carboxamide  (cytosol)

5. Phosphoribosylglycinamide formyltransferase (GARFT), EC 2.1.2.2
   10-Formyltetrahydrofolate + N1-(5-Phospho-D-ribosyl)glycinamide <=> N2-Formyl-N1-(5-phospho-D-ribosyl)glycinamide + H+ + 5,6,7,8-Tetrahydrofolate  (cytosol)
   Genes: CS_bin_20_GM001681

6. Phosphoribosylformylglycinamidine synthase (PRFGS), EC 6.3.5.3
   ATP + N2-Formyl-N1-(5-phospho-D-ribosyl)glycinamide + L-Glutamine + H2O => ADP + 2-(Formamido)-N1-(5-phospho-D-ribosyl)acetamidine + L-Glutamate + 2 H+ + Phosphate  (cytosol)
   Genes: CS_bin_20_GM001509

7. Phosphoribosylaminoimidazole synthase (PRAIS), EC 6.3.3.1
   ATP + 2-(Formamido)-N1-(5-phospho-D-ribosyl)acetamidine => ADP + 5-amino-1-(5-phospho-D-ribosyl)imidazole + H+ + Phosphate  (cytosol)
   Genes: CS_bin_20_GM001663

8. Phosphoribosylaminoimidazole carboxylase (AIRC2), EC 6.3.4.18
   5-amino-1-(5-phospho-D-ribosyl)imidazole + ATP + Bicarbonate => 5-phosphoribosyl-5-carboxyaminoimidazole + ADP + H+ + Phosphate  (cytosol)
   Genes: CS_bin_20_GM000919 or CS_bin_20_GM001941

9. Phosphoribosylaminoimidazole carboxylase (mutase rxn) (AIRC3), EC 5.4.99.18
   5-amino-1-(5-phospho-D-ribosyl)imidazole-4-carboxylate <=> 5-phosphoribosyl-5-carboxyaminoimidazole  (cytosol)
   Genes: CS_bin_20_GM000919 or CS_bin_20_GM001941

10. Aspartate carbamoyltransferase (ASPCT), EC 2.1.3.2
   L-Aspartate + Carbamoyl phosphate => N-Carbamoyl-L-aspartate + H+ + Phosphate  (cytosol)
   Genes: CS_bin_20_GM001280 or CS_bin_20_GM001281

11. Dihydroorotase (DHORTS), EC 3.5.2.3
   (S)-Dihydroorotate + H2O <=> N-Carbamoyl-L-aspartate + H+  (cytosol)
   Genes: CS_bin_20_GM001353

12. CTP synthase (glutamine) (CTPS2), EC 6.3.4.2
   ATP + L-Glutamine + H2O + UTP => ADP + CTP + L-Glutamate + 2 H+ + Phosphate  (cytosol)
   Genes: CS_bin_20_GM001437

13. Dihydroorotic acid (menaquinone-8) (DHORD5)
   (S)-Dihydroorotate + Menaquinone 8 => Menaquinol 8 + Orotate  (cytosol)
   Genes: CS_bin_20_GM001828

14. Orotate phosphoribosyltransferase (ORPT), EC 2.4.2.10
   Orotidine 5'-phosphate + Diphosphate <=> Orotate + 5-Phospho-alpha-D-ribose 1-diphosphate  (cytosol)
   Genes: CS_bin_20_GM001182 or CS_bin_20_GM001487

15. Glutamine phosphoribosyldiphosphate amidotransferase (GLUPRT), EC 2.4.2.14
   L-Glutamine + H2O + 5-Phospho-alpha-D-ribose 1-diphosphate => L-Glutamate + Diphosphate + 5-Phospho-beta-D-ribosylamine  (cytosol)
   Genes: CS_bin_20_GM001925

16. Phosphoribosylglycinamide synthase (PRAGSr), EC 6.3.4.13
   ATP + Glycine + 5-Phospho-beta-D-ribosylamine <=> ADP + N1-(5-Phospho-D-ribosyl)glycinamide + H+ + Phosphate  (cytosol)
   Genes: CS_bin_20_GM001183

17. IMP dehydrogenase (IMPD), EC 1.1.1.205
   H2O + IMP + NAD+ => H+ + NADH + Xanthosine 5'-phosphate  (cytosol)
   Genes: CS_bin_20_GM001238 or CS_bin_20_GM001432 or CS_bin_20_GM001629

18. GMP synthase (GMPS), EC 6.3.5.2
   ATP + Ammonium + Xanthosine 5'-phosphate => AMP + GMP + 2 H+ + Diphosphate  (cytosol)
   Genes: CS_bin_20_GM000612 or CS_bin_20_GM001436

19. GMP synthase (GMPS2), EC 6.3.5.2
   ATP + L-Glutamine + H2O + Xanthosine 5'-phosphate => AMP + L-Glutamate + GMP + 2 H+ + Diphosphate  (cytosol)
   Genes: CS_bin_20_GM000612 or CS_bin_20_GM001436

20. Orotidine-5'-phosphate decarboxylase (OMPDC), EC 4.1.1.23
   H+ + Orotidine 5'-phosphate => CO2 + UMP  (cytosol)
   Genes: CS_bin_20_GM001406

21. YUMP synthetase (YUMPS)
   Alpha-D-Ribose 5-phosphate + Uracil <=> H2O + Pseudouridine 5 phosphate  (cytosol)
   Genes: CS_bin_20_GM000470 or CS_bin_20_GM001593